GCF_027687515.1 (pascalaldo/bigg_models_data): Carbohydrate Metabolism
Organism: an organism or community that the file does not name
9 reactions and 9 genes.
The model file names no subsystems; reactions are grouped by the subsystem or pathway that their identifiers have in BiGG, VMH, KEGG or MetaCyc, so a group may be only a fragment of its pathway.

reaction | equation | compartment | EC | gene rule | PMID
6-phospho-beta-galactosidase | H2O + Lactose-6-phosphate <-> D-Galactose 6-phosphate + Beta-D-Glucose | cytosol | - | CLOINNGCF_027687515_05650 | -
Alpha-D-Glucose 1-epimerase | D-Glucose <-> Beta-D-Glucose | cytosol | - | - | -
Arbutin 6-phosphate glucohydrolase | Arbutin 6-phosphate + H2O -> Beta D glucose 6 phosphate + Hydroquinone | cytosol | - | CLOINNGCF_027687515_00210 | -
Arabino-3-hexulose-6-P Isomerase | D-Fructose 6-phosphate -> Arabino-3-hexulose-6-P | cytosol | - | CLOINNGCF_027687515_03865 | -
Ribulose-5-P Synthetase | Arabino-3-hexulose-6-P -> Formaldehyde + D-Ribulose 5-phosphate | cytosol | - | CLOINNGCF_027687515_05770 | -
N-acetyl-D-mannosamine kinase | N-Acetyl-D-mannosamine + ATP -> N-Acetyl-D-mannosamine 6-phosphate + ADP + H+ | cytosol | - | CLOINNGCF_027687515_09580 | -
Aldose 1-epimerase | Alpha D-glucose <-> D-Glucose | cytosol | 5.1.3.3 | CLOINNGCF_027687515_04170 | -
Phosphoglycolate phosphatase | 2-Phosphoglycolate + H2O -> Glycolate + Phosphate | cytosol | - | CLOINNGCF_027687515_01540 or CLOINNGCF_027687515_09370 | -
Ribokinase reversible | ATP + D-Ribose -> ADP + Alpha-D-Ribose 5-phosphate + H+ | cytosol | - | CLOINNGCF_027687515_17600 | -

Genes: CLOINNGCF_027687515_05650, CLOINNGCF_027687515_00210, CLOINNGCF_027687515_03865, CLOINNGCF_027687515_09580, CLOINNGCF_027687515_04170, CLOINNGCF_027687515_01540, CLOINNGCF_027687515_09370, CLOINNGCF_027687515_17600, CLOINNGCF_027687515_05770